One subsystem of 163 (emmaatlls/git_repository_emma), a genome-scale metabolic model of an organism or community that the file does not name: 4 reactions and 7 genes.
The model file names no subsystems; reactions are grouped by the subsystem or pathway that their identifiers have in BiGG, VMH, KEGG or MetaCyc, so a group may be only a fragment of its pathway.

- Formaldehyde + H2O + NAD+ → Formate + 2 H+ + NADH in the cytosol. Aldehyde dehydrogenase  formaldehyde  NAD (EC 1.2.1.46), encoded by PLDIME_02690 or PLDIME_04466 or PLDIME_05143.
- Ethanolamine + Reduced FMN + O2 → Acetaldehyde + FMN C17H19N4O9P + Nitrite + 6 H+ in the cytosol. Nitronate Monooxygenase, encoded by PLDIME_02792 or PLDIME_04766 or PLDIME_06117.
- Carboxymycobactin T (R=8 carbon, final carbon is carboxyl group) [cytosol] + Iron (Fe3+) [extracellular space] → Iron(III) chelated carboxymycobactin T (R=8 carbon, final carbon is carboxyl group) [cytosol]. CMCBTFL, encoded by PLDIME_03910.
- Iron(III) chelated carboxymycobactin T (R=8 carbon, final carbon is carboxyl group) → Carboxymycobactin T (R=8 carbon, final carbon is carboxyl group) + Iron (Fe3+) + H+ in the cytosol. CMCBTFU, encoded by PLDIME_03910.

Subsystem: Redox Metabolism